v4.1.2 (Halion1/dFBA-Y.lipo): Thiamine metabolism
Organism: Yarrowia lipolytica
13 reactions and 7 genes.

1. acid phosphatase (secreted) (y000116), EC 3.1.3.2
   H2O + FMN -> phosphate + riboflavin  (extracellular)
   Genes: YALI0C06930g
   Evidence: PMID 13405892
   Note: Reaction curated in iYali4.0

2. adenylate kinase (y000148), EC 2.7.4.3
   AMP + ATP -> 2 ADP  (cytoplasm)
   Genes: YALI0B00704g
   Note: Reaction included due to bidirectional BLAST with S. cerevisiae gene, added by getModelFromHomology

3. adenylate kinase (y000149), EC 2.7.4.10
   AMP + ATP -> 2 ADP  (mitochondrion)
   Genes: YALI0F26521g
   Note: Reaction included due to orthology and bidirectional BLAST with S. cerevisiae gene, added by getModelFromHomology

4. adenylate kinase (GTP) (y000150), EC 2.7.4.10
   AMP + GTP <-> ADP + GDP  (mitochondrion)
   Genes: YALI0F26521g
   Note: Reaction included due to orthology and bidirectional BLAST with S. cerevisiae gene, added by getModelFromHomology

5. alkaline phosphatase (dihydroneopterin) (y000188), EC 3.1.3.1, 3.1.3.54, 3.1.7.6
   7,8-dihydroneopterin 3'-triphosphate + 3 H2O -> 7,8-dihydroneopterin + 2 H+ + 3 phosphate  (cytoplasm)
   Genes: YALI0F16709g
   Note: Reaction included due to orthology and bidirectional BLAST with S. cerevisiae gene, added by getModelFromHomology

6. hydroxyethylthiazole kinase (y000556), EC 2.5.1.3, 2.7.1.50
   5-(2-hydroxyethyl)-4-methylthiazole + ATP -> 4-methyl-5-(2-phosphonooxyethyl)thiazole + ADP + H+  (cytoplasm)
   Genes: YALI0C15554g
   Note: Reaction included due to orthology with S. cerevisiae gene, added by getModelFromHomology

7. thiamine-phosphate diphosphorylase (y001036), EC 2.5.1.3, 2.7.1.50
   4-amino-2-methyl-5-diphosphomethylpyrimidine + 4-methyl-5-(2-phosphonooxyethyl)thiazole + H+ -> diphosphate + TMP  (cytoplasm)
   Genes: YALI0C15554g
   Note: Reaction included due to orthology with S. cerevisiae gene, added by getModelFromHomology

8. hydroxymethylpyrimidine kinase (ATP) (y000561), EC 2.7.1.49, 2.7.4.7
   4-amino-5-hydroxymethyl-2-methylpyrimidine + ATP -> 4-amino-2-methyl-5-phosphomethylpyrimidine + ADP + H+  (cytoplasm)
   Genes: YALI0E04224g
   Note: Reaction included due to orthology with S. cerevisiae gene, added by getModelFromHomology

9. phosphomethylpyrimidine kinase (y000903), EC 2.7.1.49, 2.7.4.7
   4-amino-2-methyl-5-phosphomethylpyrimidine + ATP -> 4-amino-2-methyl-5-diphosphomethylpyrimidine + ADP  (cytoplasm)
   Genes: YALI0E04224g
   Evidence: PMID 10383756
   Note: Reaction included due to orthology with S. cerevisiae gene, added by getModelFromHomology

10. thiamin diphosphatase (y001032), EC 3.1.3.2
   2 H2O + TDP -> H+ + 2 phosphate + thiamine  (extracellular)
   Genes: YALI0C06930g
   Note: Reaction curated in iYali4.0

11. thiamin phosphatase (y001033), EC 3.1.3.2
   H2O + TMP -> phosphate + thiamine  (extracellular)
   Genes: YALI0C06930g
   Note: Reaction curated in iYali4.0

12. thiamine diphosphokinase (y001034), EC 2.7.6.2
   ATP + thiamine -> AMP + H+ + TDP  (cytoplasm)
   Genes: YALI0E21351g
   Note: Reaction included due to orthology with S. cerevisiae gene, added by getModelFromHomology

13. thiamine-diphosphate kinase (y001035), EC 2.7.6.2
   ATP + TDP -> ADP + TTP  (cytoplasm)
   Genes: YALI0E21351g
   Note: Reaction included due to orthology with S. cerevisiae gene, added by getModelFromHomology